iPfal17 (maureencarey/paradigm): AminoAcids LeuIleValMetabolism
Organism: an organism or community that the file does not name
10 reactions and 10 genes.

1. 3-hydroxyisobutyryl-CoA hydrolase, EC 3.1.2.4
   H2O + S 3 Hydroxyisobutyryl CoA → 3-Hydroxy-2-methylpropanoate + Coenzyme_A + 2 H  (cytoplasm)
   Genes: PFL1940w

2. Isoleucine-tRNA ligase, EC 6.1.1.5
   ATP + L_Isoleucine + tRNA_Ile → AMP + L Isoleucyl tRNA Ile + Diphosphate  (cytoplasm)
   Genes: PF13_0179

3. Leucine-tRNA ligase, EC 6.1.1.4
   ATP + L_Leucine + tRNA_Leu → AMP + L Leucyl tRNA Leu + Diphosphate  (cytoplasm)
   Genes: (PF08_0011) or (PFF1095w)

4. OIVD1 mt, EC 1.2.4.4, 2.3.1.168, 1.8.1.4, 1.2.1.25
   4 Methyl 2 oxopentanoate + Coenzyme_A + NAD+ ⇌ CO2 + sovaleryl-CoA + Nicotinamide adenine dinucleotide reduced  (mitochondria)
   Genes: (PFE0225w) and (PFC0170c) and ((PF08_0066) or (PFL1550w))

5. OIVD2 mt, EC 1.2.4.4, 2.3.1.168, 1.8.1.4, 1.2.1.25
   3 Methyl 2 oxobutanoate + Coenzyme_A + NAD+ → CO2 + sobutyryl-CoA + Nicotinamide adenine dinucleotide reduced  (mitochondria)
   Genes: (PFE0225w) and (PFC0170c) and ((PF08_0066) or (PFL1550w))

6. OIVD3 mt, EC 1.2.4.4, 2.3.1.168, 1.8.1.4, 1.2.1.25
   S 3 Methyl 2 oxopentanoate + Coenzyme_A + NAD+ → 2-Methylbutanoyl-CoA + CO2 + Nicotinamide adenine dinucleotide reduced  (mitochondria)
   Genes: (PFE0225w) and (PFC0170c) and ((PF08_0066) or (PFL1550w))

7. Valine-tRNA ligase, EC 6.1.1.9
   ATP + tRNA_Val + L_Valine → AMP + Diphosphate + L Valyl tRNA Val  (cytoplasm)
   Genes: (PF14_0589) or (PFC0470w)

8. Isoleucine transaminase, EC 2.6.1.42
   2_Oxoglutarate + L_Isoleucine → S 3 Methyl 2 oxopentanoate + L_Glutamate  (cytoplasm)

9. Leucine transaminase, EC 2.6.1.42
   2_Oxoglutarate + L_Leucine ⇌ 4 Methyl 2 oxopentanoate + L_Glutamate  (cytoplasm)

10. Valine transaminase, EC 2.6.1.42
   2_Oxoglutarate + L_Valine ⇌ 3 Methyl 2 oxobutanoate + L_Glutamate  (cytoplasm)